Path2Models BMID000000142604: D-Glutamine and D-glutamate metabolism
Organism: Halobacillus halophilus (strain ATCC 35676 / DSM 2266 / JCM 20832 / NBRC 102448/ NCIMB 2269)
7 reactions and 10 genes.
The model assigns no subsystems; reactions are grouped by the KEGG pathway of their KEGG reaction, so a group may be only a fragment of its pathway. Arrows are two-way because the pipeline did not curate directions.

1. L-Glutamine amidohydrolase, EC 1.4.1.13, 1.4.7.1, 3.5.1.2, 3.5.1.38, 4.3.3.6, 6.3.5.4, 6.3.5.5
   H2O + L-glutamine zwitterion ⇌ NH4(+) + L-glutamate  (intracellular)
   Genes: HBHAL_1232 or HBHAL_2829 or HBHAL_3128

2. L-glutamate:NAD+ oxidoreductase (deaminating), EC 1.4.1.2, 1.4.1.3, 1.4.1.4
   H2O + NAD(+) + L-glutamate ⇌ H(+) + NADH(2-) + NH4(+) + 2-oxoglutarate  (intracellular)
   Genes: HBHAL_3308 or HBHAL_2643 or HBHAL_3251 or HBHAL_4982

3. L-Glutamate:NADP+ oxidoreductase (deaminating), EC 1.4.1.13, 1.4.1.2, 1.4.1.3, 1.4.1.4
   H2O + NADP(+) + L-glutamate ⇌ H(+) + NH4(+) + 2-oxoglutarate + NADPH  (intracellular)
   Genes: HBHAL_2643 or HBHAL_3251 or HBHAL_3308 or HBHAL_4982

4. D-Glutamine amidohydrolase, EC 3.5.1.2, 3.5.1.35, 3.5.1.38
   NH4(+) + D-glutamate ⇌ D-glutamine + H2O  (intracellular)
   Genes: HBHAL_1232 or HBHAL_2829

5. glutamate racemase, EC 5.1.1.3
   L-glutamate ⇌ D-glutamate  (intracellular)
   Genes: HBHAL_3704

6. UDP-N-acetylmuramoyl-L-alanine:D-glutamate ligase(ADP-forming), EC 6.3.2.9
   H(+) + ADP + phosphate + UDP-N-acetylmuramoyl-L-alanyl-D-glutamate(4-) ⇌ UDP-N-acetylmuramoyl-L-alaninate(3-) + ATP + D-glutamate  (intracellular)
   Genes: HBHAL_2875

7. UDP-N-acetylmuramate:L-alanine ligase (ADP-forming), EC 6.3.2.8
   H(+) + UDP-N-acetylmuramoyl-L-alaninate(3-) + ADP + phosphate ⇌ ATP + L-alanine zwitterion + UDP-N-acetyl-alpha-D-muramate  (intracellular)
   Genes: HBHAL_3815